De Novo Triacylglycerol Biosynthesis TG(21:0/19:0/i-12:0) (SMP0141661)

Organism: Mus musculus
Category: Metabolite Pathway / Metabolic

Summary:
A triglyceride (TG, triacylglycerol, TAG, or triacylglyceride) is an ester derived from glycerol and three fatty acids. Triglycerides are the main constituents of body fat in humans and other animals, as well as vegetable fat. They are also present in the blood to enable the bidirectional transference of adipose fat and blood glucose from the liver, and are a major component of human skin oils. (Wikipedia) De novo biosynthesis of triglycerides is also known as the phosphatidic acid pathway, and it is mainly associated with the liver and adipose tissue. All membrane-localized enzymes are coloured dark green in the image. First, dihydroxyacetone phosphate (or glycerone phosphate) from glycolysis is used by the cytosolic enzyme glycerol-3-phosphate dehydrogenase [NAD(+)] to synthesize sn-glycerol 3-phosphate. Second, the mitochondrial outer membrane enzyme glycerol-3-phosphate acyltransferase esterifies an acyl-group to the sn-1 position of sn-glycerol 3-phosphate to form 1-acyl-sn-glycerol 3-phosphate (lysophosphatidic acid or LPA). The next three steps are localized to the endoplasmic reticulum membrane. The enzyme 1-acyl-sn-glycerol-3-phosphate acyltransferase converts LPA into phosphatidic acid (1,2-diacyl-sn-glycerol 3-phosphate) by esterifying an acyl-group to the sn-2 position of the glycerol backbone. Next, magnesium-dependent phosphatidate phosphatase catalyzes the conversion of phosphatidic acid into diacylglycerol. Last, the enzyme diacylglycerol O-acyltransferase synthesizes triacylglycerol from diacylglycerol and a fatty acyl-CoA.

Reactions among these elements:
1. Dihydroxyacetone phosphate + NADH => Glycerol 3-phosphate + NAD; catalyst: Glycerol-3-phosphate dehydrogenase [NAD(+)], cytoplasmic (Gpd1)
2. Heneicosanoyl-CoA + Glycerol 3-phosphate => Coenzyme A + LysoPA(21:0/0:0); catalyst: Glycerol-3-phosphate acyltransferase (Gpam)
3. LysoPA(21:0/0:0) + Nonadecanoyl-CoA => Coenzyme A + PA(21:0/19:0); catalyst: 1-Acyl-sn-glycerol-3-phosphate acyltransferase
4. PA(21:0/19:0) + Water => DG(21:0/19:0/0:0) + Phosphate; catalyst: Phosphatidate phosphatase
5. DG(21:0/19:0/0:0) + Isododecanoyl-CoA => TG(21:0/19:0/i-12:0) + Coenzyme A; catalyst: Diacylglycerol O-acyltransferase

Proteins:
Glycerol-3-phosphate dehydrogenase [NAD(+)], cytoplasmic (Gpd1, P13707); Glycerol-3-phosphate dehydrogenase [NAD(+)], cytoplasmic (Gpd1, Q5DTS5); Glycerol-3-phosphate acyltransferase; 1-acyl-sn-glycerol-3-phosphate acyltransferase

Genes in the diagram:
Gpam, Agpat1, Lpin1, Dgat1

Metabolites:
Coenzyme A; DG(21:0/19:0/0:0); Dihydroxyacetone phosphate; Glycerol 3-phosphate; Heneicosanoyl-CoA; Hydrogen Ion; Isododecanoyl-CoA; LysoPA(21:0/0:0); NAD; NADH; Nonadecanoyl-CoA; PA(21:0/19:0); Phosphate; TG(21:0/19:0/i-12:0); Water

References:
PMID 3027100, PMID 3755721, PMID 3015943, PMID 1721057, PMID 16682971, PMID 16141072, PMID 9299423, PMID 14656967, PMID 15367102, PMID 11792863, PMID 11138012, PMID 9789033